Lactobacillus taiwanensis strain 609h (Tjmoutinho/Lactobacillus): Vitamin B6 metabolism
Organism: Lactobacillus taiwanensis
5 reactions and 2 genes.
The model file names no subsystems; reactions are grouped by the subsystem or pathway that their identifiers have in BiGG, VMH, KEGG or MetaCyc, so a group may be only a fragment of its pathway.

1. D-erythrose 4-phosphate:NAD+ oxidoreductase (rxn01331_c), EC 1.2.1.72
   H2O + NAD + D-Erythrose4-phosphate => NADH + 2 H+ + 4-Phosphoerythronate  (cytosol)
   Genes: 508451_._6_._peg_._1370

2. ATP:pyridoxal 5'-phosphotransferase (rxn00124_c), EC 2.7.1.35
   ATP + Pyridoxal <=> ADP + Pyridoxal phosphate + H+  (cytosol)
   Genes: 508451_._6_._peg_._1671

3. ATP:pyridoxine 5'-phosphotransferase (rxn01396_c), EC 2.7.1.-, 2.7.1.35
   ATP + Pyridoxol <=> ADP + H+ + Pyridoxine phosphate  (cytosol)
   Genes: 508451_._6_._peg_._1671

4. ATP:pyridoxal 5'-phosphotransferase (rxn01807_c), EC 2.7.1.35
   ATP + PM <=> ADP + H+ + Pyridoxamine phosphate  (cytosol)
   Genes: 508451_._6_._peg_._1671

5. Pyridoxal 5-phosphate synthase (rxn05144_c)
   L-Glutamine + Glyceraldehyde3-phosphate + D-Ribulose5-phosphate => 3 H2O + Phosphate + Pyridoxal phosphate + L-Glutamate + H+  (cytosol)

Genes: 508451_._6_._peg_._1370, 508451_._6_._peg_._1671